AGORA2 Escherichia coli O104 H4 str Ec11 9941: Glyoxylate and dicarboxylate metabolism
Organism: Escherichia coli O104 H4 str Ec11 9941
19 reactions and 39 genes.

1. 2-Hydroxy-3-oxoadipate glyoxylate-lyase (carboxylating)
   2-Hydroxy-3-oxoadipate + CO2 <=> 2-Oxoglutarate + glyoxylate + H+  (cytosol)
   Genes: AK817_RS02470

2. glyoxalate carboligase, EC 4.1.1.47
   2 glyoxylate + H+ => 2-Hydroxy-3-oxopropanoate + CO2  (cytosol)
   Genes: AK817_RS17750 or WP_001096878.1
   MetaNetX MNXR2736

3. hydroxypyruvate isomerase, EC 5.3.1.22
   3-hydroxypyruvate <=> 2-Hydroxy-3-oxopropanoate  (cytosol)
   Genes: AK817_RS17755 or WP_000943556.1 or AK817_RS04885
   MetaNetX MNXR3014

4. tartronate semialdehyde reductase irreversible
   2-Hydroxy-3-oxopropanoate + H+ + NADH => D-glycerate + NAD+  (cytosol)
   Genes: (AK817_RS07440 or AK817_RS17760 or WP_001303675.1 or WP_000765839.1) or (WP_001303675.1 or AK817_RS17760 or AK817_RS07440 or WP_000765839.1)

5. Glycerate Kinase, EC 2.7.1.165, 2.7.1.31
   ATP + D-glycerate => D-Glycerate 2-phosphate + ADP + H+  (cytosol)
   Genes: AK817_RS25000 or WP_000789751.1 or AK817_RS03360
   KEGG R08572; MetaNetX MNXR100329

6. tartronate semialdehyde reductase, NADP, EC 1.1.1.60
   2-Hydroxy-3-oxopropanoate + H+ + NADPH <=> D-glycerate + NADP+  (cytosol)
   Genes: (WP_000765839.1 or AK817_RS07440 or AK817_RS17760 or WP_001303675.1) or (AK817_RS07440 or AK817_RS17760 or WP_001303675.1 or WP_000765839.1)
   MetaNetX MNXR6034

7. Glyoxylate Oxidase
   glyoxylate + H2O + NAD+ => 2 H+ + NADH + oxalate(2-)  (cytosol)
   Genes: WP_001075711.1 or WP_000153502.1 or WP_000183978.1
   MetaNetX MNXR100304

8. Glyoxylate synthase, reversible, EC 2.3.3.9
   CoA + H+ + L-malate <=> Acetyl-CoA + glyoxylate + H2O  (cytosol)
   Genes: 1240759.3.1330_45.peg or 1240759.3.2451_44.peg
   MetaNetX MNXR3388

9. Formate Dehydrogenase, EC 1.2.1.2
   Formate + NAD+ => CO2 + NADH  (cytosol)
   Genes: AK817_RS23935 or (AK817_RS23925 or AK817_RS23920) or AK817_RS23930 or AK817_RS24060 or (AK817_RS11715 or AK817_RS11710) or AK817_RS11700 or AK817_RS11705 or AK817_RS11720
   Rhea 15988; KEGG R00519; MetaNetX MNXR99475

10. lacaldehyde reductase (S-propane-1,2-diol forming), EC 1.1.1.77
   H+ + (S)-lactaldehyde + NADH <=> (S)-propane-1,2-diol + NAD+  (cytosol)
   Genes: (AK817_RS05215 or WP_000013588.1) or (AK817_RS05215 or WP_000013588.1)
   Rhea 15936; KEGG R02258; MetaNetX MNXR95714

11. Phosphoglycolate Phosphatase, EC 3.1.3.18
   2-phosphonatoglycolate(3-) + H2O => glycolate + phosphate  (cytosol)
   Genes: AK817_RS08680 or WP_000032688.1
   MetaNetX MNXR4193

12. Glycolate oxidase, EC 1.1.3.15
   glycolate + O2 => glyoxylate + Hydrogen peroxide  (cytosol)
   Genes: WP_000026117.1 or (AK817_RS06675 and unknown gene)
   Rhea 25314; KEGG R00475; MetaNetX MNXR100338

13. Glycolate oxidase, EC 1.1.3.15
   glycolate + Ubiquinone-8 => glyoxylate + Ubiquinol-8  (cytosol)
   Genes: AK817_RS06670 and AK817_RS06675 and AK817_RS06665
   MetaNetX MNXR55600

14. Glycolate oxidase, EC 1.1.3.15
   glycolate + Menaquinone 8 => glyoxylate + Menaquinol 8  (cytosol)
   Genes: AK817_RS06670 and AK817_RS06675 and AK817_RS06665
   MetaNetX MNXR69173

15. Glycolate oxidase, EC 1.1.3.15
   2-Demethylmenaquinone 8 + glycolate => 2-Demethylmenaquinol 8 + glyoxylate  (cytosol)
   Genes: AK817_RS06675 and AK817_RS06665 and AK817_RS06670
   MetaNetX MNXR69174

16. (R,R)-tartrate carboxy-lyase (D-glycerate-forming), irreversible
   H+ + L-tartrate => CO2 + D-glycerate  (cytosol)
   Genes: AK817_RS26115 and AK817_RS26115

17. L(+)-tartrate dehydratase, EC 4.2.1.32
   L-tartrate => H2O + Oxaloacetate  (cytosol)
   Genes: AK817_RS07120 or AK817_RS07115
   MetaNetX MNXR8544

18. tartrate dehydrogenase, EC 1.1.1.93
   NAD+ + L-tartrate <=> H+ + NADH + Oxaloglycolate  (cytosol)
   Genes: (AK817_RS26115 and AK817_RS26115) or AK817_RS26115
   MetaNetX MNXR93883

19. meso-Tartaric acid:NAD+ oxidoreductase, EC 1.1.1.93
   NAD+ + meso-Tartrate <=> H+ + NADH + Oxaloglycolate  (cytosol)
   Genes: (AK817_RS26115 and AK817_RS26115) or AK817_RS26115
   MetaNetX MNXR7120

Genes: AK817_RS02470, AK817_RS23935, AK817_RS23925, AK817_RS23920, AK817_RS23930, AK817_RS24060, AK817_RS11715, AK817_RS11710, AK817_RS11700, AK817_RS11705, AK817_RS11720, AK817_RS17750, WP_001096878.1, WP_001075711.1, WP_000153502.1, WP_000183978.1, 1240759.3.1330_45.peg, 1240759.3.2451_44.peg, AK817_RS25000, WP_000789751.1, AK817_RS03360, WP_000026117.1, AK817_RS06675, AK817_RS06670, AK817_RS06665, AK817_RS17755, WP_000943556.1, AK817_RS04885, AK817_RS05215, WP_000013588.1, AK817_RS08680, WP_000032688.1, AK817_RS26115, AK817_RS07120, AK817_RS07115, AK817_RS07440, AK817_RS17760, WP_001303675.1, WP_000765839.1